A KEGG organism pathway
Organism: Blattabacterium sp. (Nauphoeta cinerea) (Prokaryotes > Bacteria > Bacteroidota > Blattabacterium)
The steps and any description are KEGG's general ones. This genome's genes are matched to them by orthology.

## Reactions
* 2-Oxo-3-hydroxy-4-phosphobutanoate <=> O-Phospho-4-hydroxy-L-threonine. O-Phospho-4-hydroxy-L-threonine + 2-Oxoglutarate <=> 2-Oxo-3-hydroxy-4-phosphobutanoate + L-Glutamate (R05085, EC 2.6.1.52). Catalysed by phosphoserine aminotransferase: K645_2011.
* 3-Amino-2-oxopropyl phosphate => Pyridoxine phosphate. 3-Amino-2-oxopropyl phosphate + 1-Deoxy-D-xylulose 5-phosphate <=> Pyridoxine phosphate + Orthophosphate + 2 H2O (R05838, EC 2.6.99.2). Catalysed by pyridoxine 5-phosphate synthase: K645_111.
* Pyridoxine phosphate => Pyridoxal phosphate. Pyridoxine phosphate + Oxygen <=> Hydrogen peroxide + Pyridoxal phosphate (R00278, EC 1.4.3.5). Catalysed by pyridoxamine 5'-phosphate oxidase: K645_266.
* O-Phospho-4-hydroxy-L-threonine => 4-Hydroxy-L-threonine. O-Phospho-4-hydroxy-L-threonine + H2O <=> 4-Hydroxy-L-threonine + Orthophosphate (R05086, EC 4.2.3.1). Catalysed by threonine synthase: K645_2361.
* Pyridoxine <=> Pyridoxal. Pyridoxine + Oxygen <=> Pyridoxal + Hydrogen peroxide (R01711, EC 1.4.3.5). Catalysed by pyridoxamine 5'-phosphate oxidase: K645_266.
* Pyridoxamine phosphate => Pyridoxal phosphate. Pyridoxamine phosphate + H2O + Oxygen <=> Pyridoxal phosphate + Ammonia + Hydrogen peroxide (R00277, EC 1.4.3.5). Catalysed by pyridoxamine 5'-phosphate oxidase: K645_266.
* Pyridoxamine <=> Pyridoxal. Pyridoxamine + H2O + Oxygen <=> Pyridoxal + Ammonia + Hydrogen peroxide (R01710, EC 1.4.3.5). Catalysed by pyridoxamine 5'-phosphate oxidase: K645_266.

This pathway is Vitamin B6 metabolism - Blattabacterium sp. (Nauphoeta cinerea).
KEGG pathway blu00750
Class: Metabolism > Metabolism of cofactors and vitamins
